Fatty acid synthesis in an organism or community that the file does not name
Subsystem of SRR9221964.asm1 (Gibbons-Lab/2021_microbiome_course_data), a genome-scale metabolic model of an organism or community that the file does not name. It holds 4 reactions and 8 genes.
The model file names no subsystems; reactions are grouped by the subsystem or pathway that their identifiers have in BiGG, VMH, KEGG or MetaCyc, so a group may be only a fragment of its pathway.

reaction | equation | compartment | EC | gene rule | PMID
Fatty acid biosynthesis (n-C14:1) | Dodecanoyl-ACP (n-C12:0ACP) + 2 H+ + Malonyl-[acyl-carrier protein] + NADPH → Acyl carrier protein + CO2 + H2O + NADP+ + Cis-tetradec-7-enoyl-[acyl-carrier protein] (n-C14:1) | cytosol | - | (k141_1803_269 and k141_1803_270 and k141_1803_272 and k141_1974_3) or (k141_1803_269 and k141_1803_270 and k141_1803_271 and k141_1803_272 and k141_1974_3) | -
B-ketoacyl synthetase (octadecanoate) | Acetyl-CoA + 23 H+ + 8 Malonyl CoA + 16 NADPH → 8 CO2 + 9 CoA + 7 H2O + 16 NADP+ + Octadecanoate (n-C18:0) | cytosol | 2.3.1.41 | (k141_1787_2 and k141_1803_268 and k141_1803_270 and k141_1803_271 and k141_1803_272) or (k141_1803_268 and k141_1803_270 and k141_1803_271 and k141_1803_272 and k141_1803_273) | -
B-ketoacyl synthetase (n-C18:1) | Acetyl-CoA + 22 H+ + 8 Malonyl CoA + 15 NADPH → 8 CO2 + 9 CoA + 7 H2O + 15 NADP+ + Octadecenoate (n-C18:1) | cytosol | - | (k141_1787_2 and k141_1803_268 and k141_1803_270 and k141_1803_271 and k141_1803_272) or (k141_1803_268 and k141_1803_270 and k141_1803_271 and k141_1803_272 and k141_1803_273) | -
B-ketoacyl synthetase (n-C16:1) | Acetyl-CoA + 19 H+ + 7 Malonyl CoA + 13 NADPH → 7 CO2 + 8 CoA + 6 H2O + Hexadecenoate (n-C16:1) + 13 NADP+ | cytosol | - | (k141_1787_2 and k141_1803_268 and k141_1803_270 and k141_1803_271 and k141_1803_272) or (k141_1803_268 and k141_1803_270 and k141_1803_271 and k141_1803_272 and k141_1803_273) | -

Genes: k141_1803_269, k141_1803_270, k141_1803_272, k141_1974_3, k141_1803_271, k141_1787_2, k141_1803_268, k141_1803_273